Biosynthesis of unsaturated fatty acids in Prochlorococcus marinus (strain MIT 9301)
Subsystem of Path2Models BMID000000141747, a genome-scale metabolic model of Prochlorococcus marinus (strain MIT 9301). It holds 8 reactions and 6 genes.
The model assigns no subsystems; reactions are grouped by the KEGG pathway of their KEGG reaction, so a group may be only a fragment of its pathway. Arrows are two-way because the pipeline did not curate directions.

1. R07765, EC 1.3.1.93
   H(+) + NADH(2-) + (2E)-Octadecenoyl-[acp] <=> Octadecanoyl-[acyl-carrier protein] + NAD(+)  (intracellular)
   Genes: P9301_03061

2. Acyl-[acyl-carrier-protein],hydrogen-donor:oxygen oxidoreductase, EC 1.14.19.2
   Oleoyl-[acyl-carrier protein] + 2 H2O + an oxidized electron acceptor <=> Octadecanoyl-[acyl-carrier protein] + AH2 + dioxygen  (intracellular)
   Genes: P9301_18621

3. steroyl-CoA,hydrogen-donor:oxygen oxidoreductase, EC 1.14.19.1
   2 H(+) + 2 ferrocytochrome b5 + stearoyl-CoA(4-) + dioxygen <=> 2 ferricytochrome b5 + 2 H2O + oleoyl-CoA(4-)  (intracellular)
   Genes: P9301_18621

4. R07764, EC 4.2.1.134
   H2O + (2E)-Octadecenoyl-[acp] <=> 3-Hydroxyoctadecanoyl-[acp]  (intracellular)
   Genes: P9301_15221

5. R07763, EC 1.1.1.100
   H(+) + 3-Oxostearoyl-[acp] + NADPH <=> 3-Hydroxyoctadecanoyl-[acp] + NADP(+)  (intracellular)
   Genes: P9301_04781

6. R07759, EC 1.1.1.-, 1.1.1.211, 1.1.1.330
   H(+) + 3-oxooctadecanoyl-CoA(4-) + NADPH <=> 3-hydroxyoctadecanoyl-CoA(4-) + NADP(+)  (intracellular)
   Genes: P9301_04781

7. R07762, EC 2.3.1.179, 2.3.1.199, 2.3.1.41
   CO(2) + 3-Oxostearoyl-[acp] + holo-[acyl-carrier protein] <=> carboxyacetyl-[acyl-carrier protein] + palmitoyl-[acyl-carrier protein]  (intracellular)
   Genes: P9301_18021

8. Palmitoyl-CoA hydrolase, EC 3.1.2.2, 3.1.2.22
   H2O + palmitoyl-CoA <=> H(+) + palmitate + CoA  (intracellular)
   Genes: P9301_04221